One subsystem of AGORA 1.03 Oxalobacter formigenes HOxBLS, a genome-scale metabolic model of Oxalobacter formigenes HOxBLS: 3 reactions and 3 genes.

1. 2-Methylisocitrate Dehydratase, EC 4.2.1.99
   (Z)-but-2-ene-1,2,3-tricarboxylate + H2O <-> (2S,3R)-3-hydroxybutane-1,2,3-tricarboxylate  (cytosol)
   Genes: 556268.6.peg.100

2. Propionate kinase, EC 2.7.2.15
   ADP + Propanoyl phosphate <-> ATP + propionate  (cytosol)
   Genes: 556268.6.peg.1850

3. Acetate Coenzyme A Ligase (ADP-Forming), EC 6.2.1.13
   ATP + CoA + propionate -> ADP + phosphate + Propanoyl-CoA  (cytosol)
   Genes: 556268.6.peg.780

Genes: 556268.6.peg.780, 556268.6.peg.100, 556268.6.peg.1850

Subsystem: Propanoate metabolism